AGORA2 Escherichia coli TW09098: Arginine and proline metabolism
Organism: Escherichia coli TW09098
36 reactions and 36 genes.

- 5-Deoxyadenosine + H2O => 5-deoxyribose + Adenine in the cytosol. 5-deoxyadenosine nuclosidase, no gene assigned.
- trans-Aconitate + S-Adenosyl-L-methionine => E-3-carboxy-2-pentenedioate 6-methyl ester + S-Adenosyl-L-homocysteine in the cytosol. Trans-aconitate methyltransferase (EC 2.1.1.144), encoded by ECTW09098_RS15545.
- N(2)-acetyl-L-ornithine + 2-Oxoglutarate <=> 2-acetamido-5-oxopentanoate + L-glutamate in the cytosol. acetylornithine transaminase (EC 2.6.1.11), encoded by 1005519.3.4898_7.peg.
- ATP + L-glutamate => ADP + L-Glutamate 5-phosphate in the cytosol. glutamate 5-kinase (EC 2.7.2.11), encoded by 1005519.3.428.peg.
- L-Glutamate 5-phosphate + H+ + NADPH <=> L-Glutamate 5-semialdehyde + NADP+ + phosphate in the cytosol. Glutamate-5-semialdehyde dehydrogenase, reversible (EC 1.2.1.41), encoded by ECTW09098_RS23585.
- N(2)-acetyl-L-ornithine + L-glutamate <=> N-acetyl-L-glutamate(2-) + Ornithine in the cytosol. ornithine transacetylase (EC 2.3.1.35), encoded by 1005519.3.4897.peg.
- N-acetyl-L-glutamate(2-) + ATP => N-acetyl-L-gamma-glutamyl phosphate(3-) + ADP in the cytosol. acetylglutamate kinase (EC 2.7.2.8), encoded by ECTW09098_RS02410.
- S-Adenosyl-L-methionine + H+ => S-Adenosylmethioninamine + CO2 in the cytosol. Adenosylmethionine Decarboxylase (EC 4.1.1.50), encoded by ECTW09098_RS24350.
- Allophanate + H2O + 3 H+ => 2 CO2 + 2 Ammonium in the cytosol. allophanate hydrolase (EC 3.5.1.54), encoded by ECTW09098_RS21380 and ECTW09098_RS21375.
- 4-Guanidinobutanamide + H2O => 4-Guanidinobutanoate + Ammonium in the cytosol. amidase (EC 3.5.1.4), encoded by ECTW09098_RS23705.
- H2O + 2-Phenylacetamide => Ammonium + phenylacetate in the cytosol. amidase (EC 3.5.1.4), encoded by ECTW09098_RS23705.
- Acetamide + H2O => Acetate + Ammonium in the cytosol. amidase (EC 3.5.1.4), encoded by ECTW09098_RS23705.
- Acrylamide + H2O => acrylate + Ammonium in the cytosol. amidase (EC 3.5.1.4), encoded by ECTW09098_RS23705.
- L-arginine + H+ => agmatinium(2+) + CO2 in the cytosol. arginine decarboxylase (EC 4.1.1.19), encoded by ECTW09098_RS01560 or ECTW09098_RS07715.
- agmatinium(2+) + H2O => Putrescine + Urea in the cytosol. agmatinase (EC 3.5.3.11), encoded by ECTW09098_RS07725.
- 2-Oxoglutarate + Putrescine => 4-Aminobutanal + L-glutamate in the cytosol. Putrescine Transaminase (EC 2.6.1.29), encoded by ECTW09098_RS07060.
- H2O + 2 H+ + Urea => CO2 + 2 Ammonium in the cytosol. urease (EC 3.5.1.5), encoded by (ECTW09098_RS18985 and ECTW09098_RS18990 and ECTW09098_RS18995) or (ECTW09098_RS18980 and ECTW09098_RS18970 and ECTW09098_RS18975 and ECTW09098_RS19000).
- L-arginine + Succinyl-CoA => CoA + H+ + N2-Succinyl-L-arginine in the cytosol. Arginine succinyltransferase (EC 2.3.1.109), encoded by ECTW09098_RS14220.
- 2 H2O + 2 H+ + N2-Succinyl-L-arginine => CO2 + 2 Ammonium + N2-Succinyl-L-ornithine in the cytosol. Succinylarginine dihydrolase (EC 2.6.1.69), encoded by ECTW09098_RS14230.
- 2-Oxoglutarate + N2-Succinyl-L-ornithine => L-glutamate + N2-Succinyl-L-glutamate 5-semialdehyde in the cytosol. Succinylornithine transaminase (EC 2.6.1.81), encoded by ECTW09098_RS14215.
- H2O + NAD+ + N2-Succinyl-L-glutamate 5-semialdehyde => 2 H+ + NADH + N2-Succinyl-L-glutamate in the cytosol. Succinylglutamic semialdehyde dehydrogenase (EC 1.2.1.71), encoded by ECTW09098_RS14225.
- H2O + N2-Succinyl-L-glutamate => L-glutamate + Succinate in the cytosol. Succinylglutamate desuccinylase (EC 3.5.1.96), encoded by ECTW09098_RS14235.
- ATP + CO2 + Ammonium => ADP + Carbamoyl phosphate + 2 H+ in the cytosol. Carbamate kinase, encoded by ECTW09098_RS22160 or ECTW09098_RS23190.
- 2-Oxoglutarate + erythro-4-hydroxy-L-glutamate(1-) => 4-hydroxy-2-oxoglutarate(2-) + L-glutamate in the cytosol. L-Erythro-4-Hydroxyglutamate:2-Oxoglutarate Aminotransferase (EC 2.6.1.1), encoded by ECTW09098_RS20025.
- 4-hydroxy-2-oxoglutarate(2-) <=> glyoxylate + Pyruvate in the cytosol. 2-dehydro-3-deoxy-phosphogluconate aldolase (EC 4.1.2.14), encoded by ECTW09098_RS13710 and ECTW09098_RS13710.
- gamma-glutamyl-gamma-butyraldehyde + H2O + NADP+ <=> gamma-glutamyl-gamma aminobutyric acid + 2 H+ + NADPH in the cytosol. gamma-glutamyl-gamma aminobutyric acid dehydrogenase (EC 1.2.1.-), encoded by ECTW09098_RS16370.
- gamma-glutamyl-gamma-butyraldehyde + H2O + NAD+ <=> gamma-glutamyl-gamma aminobutyric acid + 2 H+ + NADH in the cytosol. Gamma-glutamyl-gamma aminobutyric acid dehydrogenase, NAD (EC 1.2.1.-), encoded by ECTW09098_RS16370.
- 5-Methylthioadenosine + H2O => 5-Methylthio-D-ribose + Adenine in the cytosol. methylthioadenosine nucleosidase (EC 3.2.2.16), encoded by ECTW09098_RS24160 and ECTW09098_RS24160.
- NADP+ + L-proline <=> 1-Pyrroline-5-carboxylate + 2 H+ + NADPH in the cytosol. L-ProlineNADP+ 5-oxidoreductase (EC 1.5.1.2), encoded by ECTW09098_RS22880.
- NAD+ + L-proline => 1-Pyrroline-5-carboxylate + 2 H+ + NADH in the cytosol. L-ProlineNAD+ 5-Oxidoreductase (EC 1.5.1.2, 1.5.99.8), encoded by ECTW09098_RS22880.
- FAD + L-proline => 1-Pyrroline-5-carboxylate + FADH2 + H+ in the cytosol. Proline Dehydrogenase (EC 1.5.-.-, 1.5.99.8), encoded by ECTW09098_RS19265.
- trans-4-hydroxy-L-proline + FAD <=> L-1-Pyrroline-3-hydroxy-5-carboxylate + FADH2 + H+ in the cytosol. Proline dehydrogenase (trans-4-Hydroxy-L-proline) (EC 1.5.99.8), encoded by ECTW09098_RS19265.
- Glutathionylspermidine + H2O => Reduced glutathione + Spermidine in the cytosol. Glutathionylspermidine amidase (EC 3.5.1.78), encoded by ECTW09098_RS07470.
- ATP + Reduced glutathione + Spermidine => ADP + Glutathionylspermidine + H+ + phosphate in the cytosol. Glutathionylspermidine synthetase (EC 6.3.1.8), encoded by ECTW09098_RS07470.
- Acetyl-CoA + Spermidine => N(1)-acetylspermidinium(2+) + CoA + H+ in the cytosol. Spermidine acetyltransferase (EC 2.3.1.57), encoded by ECTW09098_RS15015.
- Acetyl-CoA + Spermidine => CoA + H+ + N(8)-acetylspermidinium(2+) in the cytosol. Spermidine acetyltransferase (N8) (EC 2.3.1.57, 2.6.1.29), encoded by ECTW09098_RS15015.